bin2.fa_assembly.RAST.mdl (vicru93/Community-scale-metabolic-modelling-in-AD): Pyrimidine metabolism
Organism: an organism or community that the file does not name
40 reactions and 32 genes.
The model file names no subsystems; reactions are grouped by the subsystem or pathway that their identifiers have in BiGG, VMH, KEGG or MetaCyc, so a group may be only a fragment of its pathway.

1. 2'-Deoxycytidine 5'-monophosphate phosphohydrolase (rxn01218_c0), EC 3.1.3.5, 3.1.3.-
   H2O + dCMP -> Phosphate + Deoxycytidine  (cytosol)
   Genes: bin2.fa_assembly.RAST.CDS.2168_mRNA and bin2.fa_assembly.RAST.CDS.2167_mRNA and bin2.fa_assembly.RAST.CDS.2168 and bin2.fa_assembly.RAST.CDS.2167

2. Cytidine-5'-monophosphate phosphohydrolase (rxn00363_c0), EC 3.1.3.5, 3.1.3.91
   H2O + CMP -> Phosphate + Cytidine  (cytosol)
   Genes: bin2.fa_assembly.RAST.CDS.2168_mRNA and bin2.fa_assembly.RAST.CDS.2167_mRNA and bin2.fa_assembly.RAST.CDS.2168 and bin2.fa_assembly.RAST.CDS.2167

3. dCTP:cytidine 5'-phosphotransferase (rxn01705_c0), EC 2.7.1.48
   dCTP + Cytidine <-> CMP + H+ + dCDP  (cytosol)
   Genes: bin2.fa_assembly.RAST.CDS.2025_mRNA and bin2.fa_assembly.RAST.CDS.2025

4. dCTP:uridine 5'-phosphotransferase (rxn01674_c0), EC 2.7.1.48
   Uridine + dCTP <-> H+ + UMP + dCDP  (cytosol)
   Genes: bin2.fa_assembly.RAST.CDS.2025_mRNA and bin2.fa_assembly.RAST.CDS.2025

5. dATP:uridine 5'-phosphotransferase (rxn01129_c0), EC 2.7.1.48
   dATP + Uridine <-> H+ + UMP + dADP  (cytosol)
   Genes: bin2.fa_assembly.RAST.CDS.2025_mRNA and bin2.fa_assembly.RAST.CDS.2025

6. Uridine 5'-monophosphate phosphohydrolase (rxn00708_c0), EC 3.1.3.5
   H2O + UMP -> Phosphate + Uridine  (cytosol)
   Genes: bin2.fa_assembly.RAST.CDS.2168_mRNA and bin2.fa_assembly.RAST.CDS.2167_mRNA and bin2.fa_assembly.RAST.CDS.2168 and bin2.fa_assembly.RAST.CDS.2167

7. dTTP:uridine 5'-phosphotransferase (rxn01516_c0), EC 2.7.1.48
   Uridine + TTP -> H+ + UMP + dTDP  (cytosol)
   Genes: bin2.fa_assembly.RAST.CDS.2025_mRNA and bin2.fa_assembly.RAST.CDS.2025

8. dGTP:uridine 5'-phosphotransferase (rxn01370_c0), EC 2.7.1.48
   dGTP + Uridine <-> H+ + UMP + dGDP  (cytosol)
   Genes: bin2.fa_assembly.RAST.CDS.2025_mRNA and bin2.fa_assembly.RAST.CDS.2025

9. dUTP:uridine 5'-phosphotransferase (rxn01679_c0), EC 2.7.1.48
   Uridine + dUTP <-> H+ + UMP + dUDP  (cytosol)
   Genes: bin2.fa_assembly.RAST.CDS.2025_mRNA and bin2.fa_assembly.RAST.CDS.2025

10. ATP:UMP phosphotransferase (rxn00119_c0), EC 2.7.4.22, 2.7.4.14, 2.7.4.4
   ATP + H+ + UMP -> ADP + UDP  (cytosol)

11. dUTP:cytidine 5'-phosphotransferase (rxn01706_c0), EC 2.7.1.48
   dUTP + Cytidine <-> CMP + H+ + dUDP  (cytosol)
   Genes: bin2.fa_assembly.RAST.CDS.2025_mRNA and bin2.fa_assembly.RAST.CDS.2025

12. ATP:dUMP phosphotransferase (rxn01517_c0), EC 2.7.4.9, 2.7.4.4
   ATP + H+ + dUMP <-> ADP + dUDP  (cytosol)
   Genes: bin2.fa_assembly.RAST.CDS.426_mRNA and bin2.fa_assembly.RAST.CDS.426

13. dGTP:cytidine 5'-phosphotransferase (rxn01510_c0), EC 2.7.1.48
   dGTP + Cytidine <-> CMP + H+ + dGDP  (cytosol)
   Genes: bin2.fa_assembly.RAST.CDS.2025_mRNA and bin2.fa_assembly.RAST.CDS.2025

14. ATP:dTMP phosphotransferase (rxn01513_c0), EC 2.7.4.9, 2.7.4.13, 2.7.4.12
   ATP + H+ + dTMP <-> ADP + dTDP  (cytosol)
   Genes: bin2.fa_assembly.RAST.CDS.426_mRNA and bin2.fa_assembly.RAST.CDS.426

15. ATP:dTDP phosphotransferase (rxn01512_c0), EC 2.7.4.6
   ATP + dTDP -> ADP + TTP  (cytosol)

16. dTTP:cytidine 5'-phosphotransferase (rxn01515_c0), EC 2.7.1.48
   TTP + Cytidine -> CMP + H+ + dTDP  (cytosol)
   Genes: bin2.fa_assembly.RAST.CDS.2025_mRNA and bin2.fa_assembly.RAST.CDS.2025

17. UTP:uridine 5'-phosphotransferase (rxn00712_c0), EC 2.7.1.48
   UTP + Uridine -> UDP + H+ + UMP  (cytosol)
   Genes: bin2.fa_assembly.RAST.CDS.2025_mRNA and bin2.fa_assembly.RAST.CDS.2025

18. Uridine ribohydrolase (rxn00797_c0), EC 3.2.2.8, 3.2.2.3
   H2O + Uridine -> Uracil + D-Ribose  (cytosol)

19. UMP:diphosphate phospho-alpha-D-ribosyltransferase (rxn00711_c0), EC 2.4.2.9
   Uracil + PRPP -> PPi + H+ + UMP  (cytosol)
   Genes: bin2.fa_assembly.RAST.CDS.633_mRNA and bin2.fa_assembly.RAST.CDS.633

20. deoxyuridine:orthophosphate 2-deoxy-D-ribosyltransferase (rxn01799_c0), EC 2.4.2.23, 2.4.2.1, 2.4.2.4, 2.4.2.3
   Phosphate + Deoxyuridine <-> Uracil + deoxyribose-1-phosphate  (cytosol)
   Genes: bin2.fa_assembly.RAST.CDS.2490 and bin2.fa_assembly.RAST.CDS.2490_mRNA

21. dATP:cytidine 5'-phosphotransferase (rxn01128_c0), EC 2.7.1.48
   dATP + Cytidine <-> CMP + H+ + dADP  (cytosol)
   Genes: bin2.fa_assembly.RAST.CDS.2025_mRNA and bin2.fa_assembly.RAST.CDS.2025

22. hydrogen-carbonate:L-glutamine amido-ligase (ADP-forming, carbamate-phosphorylating) (rxn00414_c0), EC 6.3.5.5
   H2O + 2 ATP + L-Glutamine + H2CO3 -> 2 ADP + Phosphate + L-Glutamate + 2 H+ + Carbamoylphosphate  (cytosol)
   Genes: bin2.fa_assembly.RAST.CDS.393 and bin2.fa_assembly.RAST.CDS.1828_mRNA and bin2.fa_assembly.RAST.CDS.2250_mRNA and bin2.fa_assembly.RAST.CDS.393_mRNA and bin2.fa_assembly.RAST.CDS.2553_mRNA and bin2.fa_assembly.RAST.CDS.2553 and bin2.fa_assembly.RAST.CDS.1828 and bin2.fa_assembly.RAST.CDS.2250

23. Carbamoyl-phosphate:L-aspartate carbamoyltransferase (rxn01018_c0), EC 2.1.3.2
   L-Aspartate + Carbamoylphosphate -> Phosphate + H+ + N-Carbamoyl-L-aspartate  (cytosol)
   Genes: bin2.fa_assembly.RAST.CDS.634 and bin2.fa_assembly.RAST.CDS.634_mRNA

24. (S)-Dihydroorotate amidohydrolase (rxn01465_c0), EC 3.5.2.3
   H+ + N-Carbamoyl-L-aspartate -> S-Dihydroorotate + H2O  (cytosol)

25. (S)-dihydroorotate:NAD+ oxidoreductase (rxn01361_c0), EC 1.3.1.14, 1.3.3.2
   NAD + S-Dihydroorotate -> NADH + H+ + Orotate  (cytosol)

26. Orotidine-5'-phosphate:diphosphate phospho-alpha-D-ribosyl-transferase (rxn01362_c0), EC 2.4.2.10
   Orotate + PRPP -> PPi + H+ + Orotidylic acid  (cytosol)

27. orotidine-5'-phosphate carboxy-lyase (UMP-forming) (rxn00710_c0), EC 4.1.1.23
   H+ + Orotidylic acid -> CO2 + UMP  (cytosol)
   Genes: bin2.fa_assembly.RAST.CDS.46 and bin2.fa_assembly.RAST.CDS.46_mRNA

28. ATP:CMP phosphotransferase (rxn00364_c0), EC 2.7.4.25, 2.7.4.14
   ATP + CMP + H+ -> ADP + CDP  (cytosol)

29. 2'-Deoxycytidine diphosphate:oxidized-thioredoxin 2'-oxidoreductase (rxn06076_c0), EC 1.17.4.1
   CDP + trdrd -> H2O + dCDP + trdox  (cytosol)

30. NADPH:oxidized-thioredoxin oxidoreductase (rxn05289_c0), EC 1.8.1.9, 1.6.4.5
   NADPH + H+ + trdox <-> NADP + trdrd  (cytosol)
   Genes: bin2.fa_assembly.RAST.CDS.97 and bin2.fa_assembly.RAST.CDS.97_mRNA

31. ATP:CDP phosphotransferase (rxn00409_c0), EC 2.7.4.6
   ATP + CDP -> ADP + CTP  (cytosol)

32. CTP diphosphohydrolase (diphosphate-forming) (rxn00367_c0), EC 3.6.1.65, 3.6.1.8, 3.6.1.-
   H2O + CTP -> PPi + CMP + 2 H+  (cytosol)
   Genes: bin2.fa_assembly.RAST.CDS.1789 and bin2.fa_assembly.RAST.CDS.1789_mRNA

33. ATP:UDP phosphotransferase (rxn00117_c0), EC 2.7.4.6
   ATP + UDP -> ADP + UTP  (cytosol)

34. Uridine triphosphate pyrophosphohydrolase (rxn00463_c0), EC 3.6.1.19, 3.6.1.8
   H2O + UTP -> PPi + 2 H+ + UMP  (cytosol)
   Genes: bin2.fa_assembly.RAST.CDS.1789 and bin2.fa_assembly.RAST.CDS.1789_mRNA

35. UTP:L-glutamine amido-ligase (ADP-forming) (rxn00412_c0), EC 6.3.4.2
   H2O + ATP + L-Glutamine + UTP -> ADP + Phosphate + L-Glutamate + CTP + 2 H+  (cytosol)
   Genes: bin2.fa_assembly.RAST.CDS.126_mRNA and bin2.fa_assembly.RAST.CDS.126

36. UTP:ammonia ligase(ADP-forming) (rxn00410_c0), EC 6.3.4.2
   ATP + NH3 + UTP -> ADP + Phosphate + CTP + 2 H+  (cytosol)
   Genes: bin2.fa_assembly.RAST.CDS.126_mRNA and bin2.fa_assembly.RAST.CDS.126

37. Thymidylate 5'-phosphohydrolase (rxn01145_c0), EC 3.1.3.5, 3.1.3.35
   H2O + dTMP -> Phosphate + Thymidine  (cytosol)
   Genes: bin2.fa_assembly.RAST.CDS.2168_mRNA and bin2.fa_assembly.RAST.CDS.2167_mRNA and bin2.fa_assembly.RAST.CDS.2168 and bin2.fa_assembly.RAST.CDS.2167

38. 2'-Deoxyuridine 5'-monophosphate phosphohydrolase (rxn01521_c0), EC 3.1.3.5
   H2O + dUMP -> Phosphate + Deoxyuridine  (cytosol)
   Genes: bin2.fa_assembly.RAST.CDS.2168_mRNA and bin2.fa_assembly.RAST.CDS.2167_mRNA and bin2.fa_assembly.RAST.CDS.2168 and bin2.fa_assembly.RAST.CDS.2167

39. ATP:deoxyuridine 5'-phosphotransferase (rxn01518_c0), EC 2.7.1.21
   ATP + Deoxyuridine -> ADP + H+ + dUMP  (cytosol)

40. RXN-8850 (rxn37797_c0), EC 2.1.1.148
   NADPH + H+ + 5-10-Methylenetetrahydrofolate + dUMP <-> NADP + Tetrahydrofolate + dTMP  (cytosol)
   Genes: bin2.fa_assembly.RAST.CDS.1082_mRNA and bin2.fa_assembly.RAST.CDS.1082

Genes: bin2.fa_assembly.RAST.CDS.2025_mRNA, bin2.fa_assembly.RAST.CDS.2025, bin2.fa_assembly.RAST.CDS.2168_mRNA, bin2.fa_assembly.RAST.CDS.2167_mRNA, bin2.fa_assembly.RAST.CDS.2168, bin2.fa_assembly.RAST.CDS.2167, bin2.fa_assembly.RAST.CDS.46, bin2.fa_assembly.RAST.CDS.46_mRNA, bin2.fa_assembly.RAST.CDS.1789, bin2.fa_assembly.RAST.CDS.1789_mRNA, bin2.fa_assembly.RAST.CDS.633_mRNA, bin2.fa_assembly.RAST.CDS.633, bin2.fa_assembly.RAST.CDS.126_mRNA, bin2.fa_assembly.RAST.CDS.126, bin2.fa_assembly.RAST.CDS.634, bin2.fa_assembly.RAST.CDS.634_mRNA, bin2.fa_assembly.RAST.CDS.393, bin2.fa_assembly.RAST.CDS.1828_mRNA, bin2.fa_assembly.RAST.CDS.2250_mRNA, bin2.fa_assembly.RAST.CDS.393_mRNA, bin2.fa_assembly.RAST.CDS.2553_mRNA, bin2.fa_assembly.RAST.CDS.2553, bin2.fa_assembly.RAST.CDS.1828, bin2.fa_assembly.RAST.CDS.2250, bin2.fa_assembly.RAST.CDS.426_mRNA, bin2.fa_assembly.RAST.CDS.426, bin2.fa_assembly.RAST.CDS.2490, bin2.fa_assembly.RAST.CDS.2490_mRNA, bin2.fa_assembly.RAST.CDS.97, bin2.fa_assembly.RAST.CDS.97_mRNA, bin2.fa_assembly.RAST.CDS.1082_mRNA, bin2.fa_assembly.RAST.CDS.1082